Biotin metabolism in Segatella copri DSM 18205
Subsystem of . (ModelSEED/MicrobiomeNotebooks), a genome-scale metabolic model of Segatella copri DSM 18205. It holds 4 reactions and 2 genes.
The model file names no subsystems; reactions are grouped by the subsystem or pathway that their identifiers have in BiGG, VMH, KEGG or MetaCyc, so a group may be only a fragment of its pathway.

1. Biotin:CoA ligase (AMP-forming), EC 6.2.1.11, 6.3.4.10, 6.3.4.11
   ATP + BIOT => PPi + Biotinyl-5-AMP  (cytosol)
   Genes: IHFGKI_00505

2. Biotinyl-5'-AMP:apo-[carboxylase] ligase (AMP-forming), EC 6.3.4.10, 6.3.4.11, 6.3.4.15
   Biotinyl-5-AMP + Apo-[carboxylase] <=> AMP + H+ + Holo-[carboxylase]  (cytosol)
   Genes: IHFGKI_00505

3. 6-Carboxyhexanoyl-CoA:L-alanine C-carboxyhexanoyltransferase (decarboxylating), EC 2.3.1.47
   L-Alanine + H+ + Pimeloyl-CoA => CoA + CO2 + 8-Amino-7-oxononanoate  (cytosol)
   Genes: IHFGKI_06635

4. RXN-11484, EC 2.3.1.47
   L-Alanine + H+ + 7-Hydroxy-7-oxoheptanoyl-[acyl-carrier protein] => CO2 + 8-Amino-7-oxononanoate + ACP  (cytosol)
   Genes: IHFGKI_06635